A KEGG organism pathway
Organism: Neisseria zalophi (Prokaryotes > Bacteria > Betaproteobacteria > Neisseria)
The steps and any description are KEGG's general ones. This genome's genes are matched to them by orthology.
Only part of this genome's gene assignments is listed here. (part 5 of 6)

[Further reactions]
  Succinate semialdehyde <=> Succinate. Succinate semialdehyde + NAD+ + H2O <=> Succinate + NADH + H+ (R00713, EC 1.2.1.16, 1.2.1.24). Catalysed by succinate-semialdehyde dehydrogenase / glutarate-semialdehyde dehydrogenase: D0T92_10635; succinate-semialdehyde dehydrogenase: D0T92_06630.
  Succinate semialdehyde <=> Succinate. Succinate semialdehyde + NADP+ + H2O <=> Succinate + NADPH + H+ (R00714, EC 1.2.1.16, 1.2.1.79). Catalysed by succinate-semialdehyde dehydrogenase / glutarate-semialdehyde dehydrogenase: D0T92_10635; succinate-semialdehyde dehydrogenase: D0T92_06630.
  Prephenate <=> L-Arogenate. Oxaloacetate + L-Arogenate <=> L-Aspartate + Prephenate (R01731, EC 2.6.1.57). Catalysed by aromatic-amino-acid transaminase: D0T92_07055.
  Benzyl alcohol <=> Benzaldehyde. Benzyl alcohol + NAD+ <=> Benzaldehyde + NADH + H+ (R01763, EC 1.1.1.90). Catalysed by aryl-alcohol dehydrogenase: D0T92_01970.
  L-Ornithine <=> D-Ornithine (R00672, EC 5.1.1.10). Catalysed by amino-acid racemase: D0T92_10305.
  L-Arogenate <=> L-Phenylalanine. L-Arogenate <=> L-Phenylalanine + H2O + CO2 (R00691, EC 4.2.1.51). Catalysed by chorismate mutase / prephenate dehydratase: D0T92_03180.
  L-Ornithine <=> Putrescine. L-Ornithine <=> Putrescine + CO2 (R00670, EC 4.1.1.17). Catalysed by ornithine decarboxylase: D0T92_07090.
  Nitrate <=> Nitrite. Nitrate + Hydroquinone <=> Nitrite + Quinone + H2O (R09497, EC 1.7.5.1). Catalysed by nitrate reductase / nitrite oxidoreductase, alpha subunit: D0T92_08780; nitrate reductase / nitrite oxidoreductase, beta subunit: narH; nitrate reductase gamma subunit: narI.
  D-Glucose 1-phosphate <=> D-Glucose 6-phosphate (R08639, EC 5.4.2.2). Catalysed by phosphomannomutase / phosphoglucomutase: D0T92_08365.
  Thiosulfate <=> Tetrathionate. 2 Thiosulfate + 2 Ferricytochrome c <=> Tetrathionate + 2 Ferrocytochrome c (R00029, EC 1.8.2.2). Catalysed by thiosulfate dehydrogenase: D0T92_01500.
  Hexadecanoic acid <=> Palmitoyl-CoA. ATP + Hexadecanoic acid + CoA <=> AMP + Palmitoyl-CoA + Diphosphate (R01280, EC 6.2.1.3). Catalysed by long-chain-fatty-acid---CoA ligase: D0T92_05730.
  Ubiquinone + NADH + H+ => Ubiquinol + NAD+. Ubiquinone + NADH + H+ + 4 H+ <=> Ubiquinol + NAD+ + 4 H+ (R11945, EC 7.1.1.2). Catalysed by NADH-quinone oxidoreductase subunit A: D0T92_01775; NADH-quinone oxidoreductase subunit B: D0T92_01780; NADH-quinone oxidoreductase subunit C: D0T92_01785; NADH-quinone oxidoreductase subunit D: D0T92_01790; NADH-quinone oxidoreductase subunit E: nuoE (D0T92_01795); NADH-quinone oxidoreductase subunit F: nuoF (D0T92_01800); NADH-quinone oxidoreductase subunit G: D0T92_01810; NADH-quinone oxidoreductase subunit H: nuoH (D0T92_01815); NADH-quinone oxidoreductase subunit I: nuoI (D0T92_01820); NADH-quinone oxidoreductase subunit J: D0T92_01825; NADH-quinone oxidoreductase subunit K: nuoK (D0T92_01830); NADH-quinone oxidoreductase subunit L: D0T92_01835; NADH-quinone oxidoreductase subunit M: D0T92_01840; NADH-quinone oxidoreductase subunit N: nuoN (D0T92_01845).
  D-Ribose 5-phosphate <=> 5-Phospho-alpha-D-ribose 1-diphosphate. ATP + D-Ribose 5-phosphate <=> AMP + 5-Phospho-alpha-D-ribose 1-diphosphate (R01049, EC 2.7.6.1). Catalysed by ribose-phosphate pyrophosphokinase: D0T92_04410.
  2-Oxoadipate <=> Glutaryl-CoA. 2-Oxoadipate + CoA + NAD+ <=> Glutaryl-CoA + CO2 + NADH + H+ (R01933, EC 1.2.1.-). Catalysed by dihydrolipoyl dehydrogenase: lpdA, D0T92_10285; 2-oxoglutarate dehydrogenase E2 component (dihydrolipoamide succinyltransferase): D0T92_03830.
  Malonyl-[acyl-carrier protein] + Hexadecanoyl-[acp] <=> 3-Oxostearoyl-[acp]. Hexadecanoyl-[acp] + Malonyl-[acyl-carrier protein] <=> 3-Oxostearoyl-[acp] + Acyl-carrier protein + CO2 (R07762, EC 2.3.1.179). Catalysed by 3-oxoacyl-[acyl-carrier-protein] synthase II: fabF.
  3-Oxostearoyl-[acp] <=> (3R)-3-Hydroxyoctadecanoyl-[acyl-carrier protein]. 3-Oxostearoyl-[acp] + NADPH + H+ <=> (3R)-3-Hydroxyoctadecanoyl-[acyl-carrier protein] + NADP+ (R07763, EC 1.1.1.100). Catalysed by 3-oxoacyl-[acyl-carrier protein] reductase: fabG.
  (3R)-3-Hydroxyoctadecanoyl-[acyl-carrier protein] <=> (2E)-Octadecenoyl-[acp]. (3R)-3-Hydroxyoctadecanoyl-[acyl-carrier protein] <=> (2E)-Octadecenoyl-[acp] + H2O (R07764, EC 2.3.1.-, 4.2.1.-). Catalysed by 3-hydroxyacyl-[acyl-carrier-protein] dehydratase: fabZ.
  (2E)-Octadecenoyl-[acp] <=> Octadecanoyl-[acyl-carrier protein]. (2E)-Octadecenoyl-[acp] + NADH + H+ <=> Octadecanoyl-[acyl-carrier protein] + NAD+ (R07765, EC 1.3.1.9). Catalysed by enoyl-[acyl-carrier protein] reductase I: fabI.
  CoA <=> Acyl-carrier protein. CoA + Apo-[acyl-carrier protein] <=> Adenosine 3',5'-bisphosphate + Acyl-carrier protein (R01625, EC 2.7.8.7). Catalysed by holo-[acyl-carrier protein] synthase: D0T92_08720.
  Acetoacetyl-CoA <=> Acetoacetate. Succinyl-CoA + Acetoacetate <=> Succinate + Acetoacetyl-CoA (R00410, EC 2.8.3.5). Catalysed by 3-oxoacid CoA-transferase subunit A: D0T92_08745; 3-oxoacid CoA-transferase subunit B: D0T92_08740.
  Propanoyl-CoA <=> Propanoyl phosphate. Propanoyl-CoA + Orthophosphate <=> Propanoyl phosphate + CoA (R00921, EC 2.3.1.8). Catalysed by phosphate acetyltransferase: D0T92_03680.
  L-Glutamate <=> L-Glutamine. L-Glutamine + H2O <=> L-Glutamate + Ammonia (R00256, EC 6.3.5.5). Catalysed by carbamoyl-phosphate synthase large subunit: D0T92_00425, D0T92_00590; carbamoyl-phosphate synthase small subunit: D0T92_01875.
  L-Glutamate <=> D-Glutamate (R00260, EC 5.1.1.3). Catalysed by glutamate racemase: D0T92_05205.
  2-Oxoglutarate <=> L-Glutamate. 2 L-Glutamate + NADP+ <=> L-Glutamine + 2-Oxoglutarate + NADPH + H+ (R00114, EC 1.4.1.13). Catalysed by glutamate synthase (NADPH) large chain: D0T92_03940; glutamate synthase (NADPH) small chain: D0T92_03945.
  L-Glutamate <=> (S)-1-Pyrroline-5-carboxylate. (S)-1-Pyrroline-5-carboxylate + NAD+ + 2 H2O <=> L-Glutamate + NADH + H+ (R00707, EC 1.2.1.88). Catalysed by RHH-type transcriptional regulator, proline utilization regulon repressor / proline dehydrogenase / delta 1-pyrroline-5-carboxylate dehydrogenase: putA.
  (4R)-4-Hydroxy-2-oxoglutarate <=> L-erythro-4-Hydroxyglutamate. L-erythro-4-Hydroxyglutamate + 2-Oxoglutarate <=> (4R)-4-Hydroxy-2-oxoglutarate + L-Glutamate (R05052, EC 2.6.1.1). Catalysed by aspartate aminotransferase: D0T92_08030.
  L-erythro-4-Hydroxyglutamate <=> L-1-Pyrroline-3-hydroxy-5-carboxylate. L-1-Pyrroline-3-hydroxy-5-carboxylate + NAD+ + 2 H2O <=> L-erythro-4-Hydroxyglutamate + NADH + H+ (R04444, EC 1.2.1.88). Catalysed by RHH-type transcriptional regulator, proline utilization regulon repressor / proline dehydrogenase / delta 1-pyrroline-5-carboxylate dehydrogenase: putA.
  L-erythro-4-Hydroxyglutamate <=> L-1-Pyrroline-3-hydroxy-5-carboxylate. L-1-Pyrroline-3-hydroxy-5-carboxylate + NADP+ + 2 H2O <=> L-erythro-4-Hydroxyglutamate + NADPH + H+ (R04445, EC 1.2.1.88). Catalysed by RHH-type transcriptional regulator, proline utilization regulon repressor / proline dehydrogenase / delta 1-pyrroline-5-carboxylate dehydrogenase: putA.
  L-erythro-4-Hydroxyglutamate <=> L-4-Hydroxyglutamate semialdehyde. L-erythro-4-Hydroxyglutamate + NADH + H+ <=> L-4-Hydroxyglutamate semialdehyde + NAD+ + H2O (R05051, EC 1.2.1.88). Catalysed by RHH-type transcriptional regulator, proline utilization regulon repressor / proline dehydrogenase / delta 1-pyrroline-5-carboxylate dehydrogenase: putA.
  Glycine <=> L-Threonine. L-Threonine <=> Glycine + Acetaldehyde (R00751, EC 4.1.2.48). Catalysed by threonine aldolase: D0T92_01160.
  Acetaldehyde <=> Acetate. Acetaldehyde + NAD+ + H2O <=> Acetate + NADH + H+ (R00710, EC 1.2.1.3). Catalysed by aldehyde dehydrogenase (NAD+): D0T92_10180.
  Pyruvate <=> Acetyl phosphate. Pyruvate + Orthophosphate + Oxygen <=> Acetyl phosphate + Hydrogen peroxide + CO2 (R00207, EC 1.2.3.3). Catalysed by pyruvate oxidase: spxB (D0T92_04955).
  Pyruvate <=> Acetyl-CoA. Pyruvate + CoA + NAD+ <=> Acetyl-CoA + CO2 + NADH + H+ (R00209, EC 1.2.1.104). Catalysed by pyruvate dehydrogenase E1 component: aceE (D0T92_06865); dihydrolipoyl dehydrogenase: lpdA, D0T92_10285; pyruvate dehydrogenase E2 component (dihydrolipoyllysine-residue acetyltransferase): aceF (D0T92_06855).
  Pyruvate <=> (R)-Lactate. (R)-Lactate + NAD+ <=> Pyruvate + NADH + H+ (R00704, EC 1.1.1.28). Catalysed by D-lactate dehydrogenase (quinone): D0T92_07540; D-lactate dehydrogenase: D0T92_09175.
  L-Cysteate <=> 3-Sulfopyruvate. L-Cysteate + 2-Oxoglutarate <=> 3-Sulfopyruvate + L-Glutamate (R02433, EC 2.6.1.1). Catalysed by aspartate aminotransferase: D0T92_08030.
  D-Alanine <=> D-Alanyl-D-alanine. ATP + 2 D-Alanine <=> ADP + Orthophosphate + D-Alanyl-D-alanine (R01150, EC 6.3.2.4). Catalysed by D-alanine-D-alanine ligase: D0T92_00630.
  L-Cysteine <=> D-Cysteine (R00903, EC 5.1.1.10). Catalysed by amino-acid racemase: D0T92_10305.
  3-Sulfinylpyruvate <=> 3-Sulfino-L-alanine. 3-Sulfino-L-alanine + 2-Oxoglutarate <=> 3-Sulfinylpyruvate + L-Glutamate (R02619, EC 2.6.1.1). Catalysed by aspartate aminotransferase: D0T92_08030.
  L-Cysteine + [Enzyme]-cysteine <=> [Enzyme]-S-sulfanylcysteine. [Enzyme]-cysteine + L-Cysteine <=> [Enzyme]-S-sulfanylcysteine + L-Alanine (R07460, EC 2.8.1.7). Catalysed by cysteine desulfurase: iscS (D0T92_09905).
  Pyruvate <=> (R)-Lactate. (R)-Lactate + Quinone <=> Pyruvate + Hydroquinone (R11591, EC 1.1.5.12). Catalysed by D-lactate dehydrogenase (quinone): D0T92_07540.
  Mercaptopyruvate <=> L-Cysteine. L-Cysteine + 2-Oxoglutarate <=> Mercaptopyruvate + Glutamate (R00896, EC 2.6.1.1). Catalysed by aspartate aminotransferase: D0T92_08030.
  Phosphoenolpyruvate <=> Pyruvate. Nucleoside triphosphate + Pyruvate <=> NDP + Phosphoenolpyruvate (R02320, EC 2.7.1.40). Catalysed by pyruvate kinase: pyk.
  Glyoxylate <=> Glycolate. Glycolate + NAD+ <=> Glyoxylate + NADH + H+ (R00717, EC 1.1.1.29). Catalysed by glycerate dehydrogenase: D0T92_01530.
  2-Oxoglutarate <=> Succinyl-CoA. 2-Oxoglutarate + CoA + NAD+ <=> Succinyl-CoA + CO2 + NADH + H+ (R08549, EC 1.2.1.105). Catalysed by 2-oxoglutarate dehydrogenase E1 component: D0T92_03835; dihydrolipoyl dehydrogenase: lpdA, D0T92_10285; 2-oxoglutarate dehydrogenase E2 component (dihydrolipoamide succinyltransferase): D0T92_03830.
  L-Glutamine <=> D-Glutamine (R00579, EC 5.1.1.10). Catalysed by amino-acid racemase: D0T92_10305.
  5'-S-Methyl-5'-thioinosine <=> S-Methyl-5-thio-D-ribose 1-phosphate. 5'-S-Methyl-5'-thioinosine + Orthophosphate <=> Hypoxanthine + S-Methyl-5-thio-D-ribose 1-phosphate (R09668, EC 2.4.2.44). Catalysed by 5'-methylthioinosine phosphorylase: D0T92_04780.
  (S)-Methylmalonate semialdehyde <=> Methylmalonate. (S)-Methylmalonate semialdehyde + NAD+ + H2O <=> Methylmalonate + NADH + H+ (R03869, EC 1.2.1.3). Catalysed by aldehyde dehydrogenase (NAD+): D0T92_10180.
  (9Z,12Z,15Z)-Octadecatrienoic acid <=> Phosphatidylcholine. Phosphatidylcholine + H2O <=> 1-Acyl-sn-glycero-3-phosphocholine + (9Z,12Z,15Z)-Octadecatrienoic acid (R07859, EC 3.1.1.4). Catalysed by phospholipase A1/A2: D0T92_09375.
  (9Z,12Z,15Z)-Octadecatrienoic acid <=> Phosphatidylcholine. Phosphatidylcholine + H2O <=> 2-Acyl-sn-glycero-3-phosphocholine + (9Z,12Z,15Z)-Octadecatrienoic acid (R07860, EC 3.1.1.32). Catalysed by phospholipase A1/A2: D0T92_09375.
  D-Phenylalanine <=> Phenylpyruvate. D-Phenylalanine + H2O + Quinone <=> Phenylpyruvate + Ammonia + Hydroquinone (R01374, EC 1.4.5.1). Catalysed by D-amino-acid dehydrogenase: D0T92_09470.
  Phenylpyruvate <=> 2-Hydroxyphenylacetate. Phenylpyruvate + Oxygen <=> 2-Hydroxyphenylacetate + CO2 (R01372, EC 1.13.11.27). Catalysed by 4-hydroxyphenylpyruvate dioxygenase: hppD.
  2,5-Dihydroxybenzoate <=> Maleylpyruvate. 2,5-Dihydroxybenzoate + Oxygen <=> Maleylpyruvate (R02656, EC 1.13.11.4). Catalysed by gentisate 1,2-dioxygenase: D0T92_10235.
  Maleylpyruvate <=> 3-Fumarylpyruvate (R03868, EC 5.2.1.4). Catalysed by maleylpyruvate isomerase: maiA (D0T92_10230).
  3-Fumarylpyruvate <=> Fumarate + Pyruvate. 3-Fumarylpyruvate + H2O <=> Fumarate + Pyruvate (R01085, EC 3.7.1.20). Catalysed by fumarylpyruvate hydrolase: D0T92_10225.
  L-Phenylalanine <=> L-Tyrosine. Tetrahydrobiopterin + L-Phenylalanine + Oxygen <=> Dihydrobiopterin + L-Tyrosine + H2O (R01795, EC 1.14.16.1). Catalysed by phenylalanine-4-hydroxylase: D0T92_02370.
  4-Hydroxyphenylacetate <=> 3,4-Dihydroxyphenylacetate. 4-Hydroxyphenylacetate + Oxygen + NADH + H+ <=> 3,4-Dihydroxyphenylacetate + NAD+ + H2O (R02698, EC 1.14.14.9). Catalysed by flavin reductase (NADH): hpaC.
  GTP <=> Guanosine 3'-diphosphate 5'-triphosphate. ATP + GTP <=> AMP + Guanosine 3'-diphosphate 5'-triphosphate (R00429, EC 2.7.6.5). Catalysed by GTP pyrophosphokinase: D0T92_04815; GTP diphosphokinase / guanosine-3',5'-bis(diphosphate) 3'-diphosphatase: D0T92_07600.
  Guanosine 3'-diphosphate 5'-triphosphate <=> Guanosine 3',5'-bis(diphosphate). Guanosine 3'-diphosphate 5'-triphosphate + H2O <=> Guanosine 3',5'-bis(diphosphate) + Orthophosphate (R03409, EC 3.6.1.11, 3.6.1.40). Catalysed by exopolyphosphatase / guanosine-5'-triphosphate,3'-diphosphate pyrophosphatase: ppx (D0T92_08900).
  Guanosine 3',5'-bis(diphosphate) <=> GDP. Guanosine 3',5'-bis(diphosphate) + H2O <=> GDP + Diphosphate (R00336, EC 3.1.7.2). Catalysed by GTP diphosphokinase / guanosine-3',5'-bis(diphosphate) 3'-diphosphatase: D0T92_07600.
  GDP <=> GTP. GTP + Pyruvate <=> GDP + Phosphoenolpyruvate (R00430, EC 2.7.1.40). Catalysed by pyruvate kinase: pyk.
  Guanine <=> GMP. GMP + Diphosphate <=> Guanine + 5-Phospho-alpha-D-ribose 1-diphosphate (R01229, EC 2.4.2.8). Catalysed by hypoxanthine phosphoribosyltransferase: D0T92_03015.
  Xanthine <=> Xanthosine 5'-phosphate. Xanthosine 5'-phosphate + Diphosphate <=> Xanthine + 5-Phospho-alpha-D-ribose 1-diphosphate (R02142, EC 2.4.2.8). Catalysed by hypoxanthine phosphoribosyltransferase: D0T92_03015.
  Xanthosine 5'-phosphate <=> Xanthosine. Xanthosine 5'-phosphate + H2O <=> Xanthosine + Orthophosphate (R02719, EC 3.1.3.5). Catalysed by 5'/3'-nucleotidase: surE.
  dGTP <=> dGMP. dGTP + H2O <=> dGMP + Diphosphate (R01855, EC 3.6.1.-). Catalysed by XTP/dITP diphosphohydrolase: rdgB (D0T92_04265).
  dGTP <=> Deoxyguanosine. dGTP + H2O <=> Deoxyguanosine + Triphosphate (R01856, EC 3.1.5.1). Catalysed by dGTPase: D0T92_04455.
  Deoxyguanosine <=> dGMP. dGMP + H2O <=> Deoxyguanosine + Orthophosphate (R01968, EC 3.1.3.5). Catalysed by 5'/3'-nucleotidase: surE.
  Dihydrofolate <=> Folate. Dihydrofolate + NAD+ <=> Folate + NADH + H+ (R02235, EC 1.5.1.3). Catalysed by dihydrofolate reductase: D0T92_01515.
  Folate <=> Tetrahydrofolate. Tetrahydrofolate + 2 NAD+ <=> Folate + 2 NADH + 2 H+ (R00937, EC 1.5.1.3). Catalysed by dihydrofolate reductase: D0T92_01515.
  Folinic acid <=> 5,10-Methenyltetrahydrofolate. ATP + Folinic acid + H+ <=> ADP + Orthophosphate + 5,10-Methenyltetrahydrofolate (R02301, EC 6.3.3.2). Catalysed by 5-formyltetrahydrofolate cyclo-ligase: D0T92_01060.
  Tetrahydrofolate <=> 10-Formyltetrahydrofolate. L-Methionyl-tRNA + 10-Formyltetrahydrofolate <=> Tetrahydrofolate + N-Formylmethionyl-tRNA (R03940, EC 2.1.2.9). Catalysed by methionyl-tRNA formyltransferase: D0T92_03400.
  Tetrahydrofolate <=> 5,10-Methenyltetrahydrofolate. 5'-Phosphoribosylglycinamide + 5,10-Methenyltetrahydrofolate + H2O <=> 5'-Phosphoribosyl-N-formylglycinamide + Tetrahydrofolate (R04326, EC 2.1.2.2). Catalysed by phosphoribosylglycinamide formyltransferase 1: D0T92_05780.
  Folate <=> Tetrahydrofolate. Tetrahydrofolate + 2 NADP+ <=> Folate + 2 NADPH + 2 H+ (R00940, EC 1.5.1.3). Catalysed by dihydrofolate reductase: D0T92_01515.
  Dihydrofolate <=> Folate. Dihydrofolate + NADP+ <=> Folate + NADPH + H+ (R02236, EC 1.5.1.3). Catalysed by dihydrofolate reductase: D0T92_01515.
  L-Methionine <=> Methanethiol. O-Acetyl-L-homoserine + Methanethiol <=> L-Methionine + Acetate (R00651, EC 2.5.1.49). Catalysed by O-acetylhomoserine (thiol)-lyase: D0T92_01880.
  P1,P4-Bis(5'-adenosyl)tetraphosphate <=> ADP. P1,P4-Bis(5'-adenosyl)tetraphosphate + H2O <=> 2 ADP (R00125, EC 3.6.1.41). Catalysed by bis(5'-nucleosyl)-tetraphosphatase (symmetrical): D0T92_08500.
  Adenosine <=> Adenine. Adenosine + Orthophosphate <=> Adenine + alpha-D-Ribose 1-phosphate (R01561, EC 2.4.2.1). Catalysed by purine-nucleoside/S-methyl-5'-thioadenosine phosphorylase / adenosine deaminase: pgeF.
  AMP <=> Adenine. AMP + Diphosphate <=> Adenine + 5-Phospho-alpha-D-ribose 1-diphosphate (R00190, EC 2.4.2.7). Catalysed by adenine phosphoribosyltransferase: D0T92_07585.
  dATP <=> dADP. dATP + Pyruvate <=> dADP + Phosphoenolpyruvate (R01138, EC 2.7.1.40). Catalysed by pyruvate kinase: pyk.
  dADP <=> dAMP. ATP + dAMP <=> ADP + dADP (R01547, EC 2.7.4.3). Catalysed by adenylate kinase: D0T92_07000.
  dAMP <=> Deoxyadenosine. dAMP + H2O <=> Deoxyadenosine + Orthophosphate (R02088, EC 3.1.3.5). Catalysed by 5'/3'-nucleotidase: surE.
  L-Methionine <=> L-Methionine S-oxide. L-Methionine + Thioredoxin disulfide + H2O <=> L-Methionine S-oxide + Thioredoxin (R02025, EC 1.8.4.14). Catalysed by L-methionine (R)-S-oxide reductase: D0T92_10120.
  1-(5'-Phosphoribosyl)-5-amino-4-imidazolecarboxamide <=> 5-Amino-4-imidazolecarboxyamide. 1-(5'-Phosphoribosyl)-5-amino-4-imidazolecarboxamide + Diphosphate <=> 5-Amino-4-imidazolecarboxyamide + 5-Phospho-alpha-D-ribose 1-diphosphate (R04378, EC 2.4.2.7). Catalysed by adenine phosphoribosyltransferase: D0T92_07585.
  IMP <=> Hypoxanthine. IMP + Diphosphate <=> Hypoxanthine + 5-Phospho-alpha-D-ribose 1-diphosphate (R01132, EC 2.4.2.8). Catalysed by hypoxanthine phosphoribosyltransferase: D0T92_03015.
  Dimethylallyl diphosphate <=> tRNA containing 6-isopentenyladenosine. Dimethylallyl diphosphate + tRNA adenine <=> Diphosphate + tRNA containing 6-isopentenyladenosine (R01122, EC 2.5.1.75). Catalysed by tRNA dimethylallyltransferase: miaA (D0T92_07855).
  3-Methyl-2-oxobutanoic acid <=> L-Valine. L-Valine + Pyruvate <=> 3-Methyl-2-oxobutanoic acid + L-Alanine (R01215, EC 2.6.1.66). Catalysed by valine--pyruvate aminotransferase: D0T92_00220.
  D-Fructose 1-phosphate <=> Glycerone phosphate. D-Fructose 1-phosphate <=> Glycerone phosphate + D-Glyceraldehyde (R02568, EC 4.1.2.13). Catalysed by fructose-bisphosphate aldolase, class II: D0T92_04775.
  D-Mannose <=> D-Mannose 6-phosphate. Protein N(pi)-phospho-L-histidine + D-Mannose <=> Protein histidine + D-Mannose 6-phosphate (R02630, EC 2.7.1.191). Catalysed by mannose PTS system EIIA component: D0T92_03010.
  beta-D-Glucose <=> beta-D-Glucose 6-phosphate. ATP + beta-D-Glucose <=> ADP + beta-D-Glucose 6-phosphate (R01600, EC 2.7.1.2). Catalysed by glucokinase: D0T92_08310.
  CMP <=> Cytidine. CMP + H2O <=> Cytidine + Orthophosphate (R00511, EC 3.1.3.5). Catalysed by 5'/3'-nucleotidase: surE.
  CDP <=> CMP. ATP + CMP <=> ADP + CDP (R00512, EC 2.7.4.25). Catalysed by CMP/dCMP kinase: D0T92_03120.
  dCTP <=> dUTP. dCTP + H2O <=> dUTP + Ammonia (R02325, EC 3.5.4.13). Catalysed by dCTP deaminase: D0T92_07355.
  dUDP <=> dUMP. ATP + dUMP <=> ADP + dUDP (R02098, EC 2.7.4.9). Catalysed by dTMP kinase: D0T92_06050.
  L-Serine <=> D-Serine (R00589, EC 5.1.1.10). Catalysed by amino-acid racemase: D0T92_10305.
  L-Serine <=> 5,10-Methylenetetrahydromethanopterin. L-Serine + 5,6,7,8-Tetrahydromethanopterin <=> 5,10-Methylenetetrahydromethanopterin + Glycine + H2O (R09099, EC 2.1.2.1). Catalysed by glycine hydroxymethyltransferase: D0T92_08210.
  N-Acetyl-D-glucosamine <=> N-Acetyl-alpha-D-glucosamine 1-phosphate. N-Acetyl-D-glucosamine + ATP <=> N-Acetyl-alpha-D-glucosamine 1-phosphate + ADP (R08968, EC 2.7.1.162, 2.7.1.-). Catalysed by N-acetylmuramate 1-kinase: D0T92_09235.
  Chitobiose <=> N-Acetyl-D-glucosamine. Chitobiose + H2O <=> 2 N-Acetyl-D-glucosamine (R00022, EC 3.2.1.52). Catalysed by beta-N-acetylhexosaminidase: D0T92_10015; hexosaminidase: D0T92_03105.
  Uroporphyrinogen I <=> Coproporphyrinogen I. Uroporphyrinogen I <=> Coproporphyrinogen I + 4 CO2 (R04972, EC 4.1.1.37). Catalysed by uroporphyrinogen decarboxylase: D0T92_07785.
  Hydroxyproline <=> L-1-Pyrroline-3-hydroxy-5-carboxylate. Hydroxyproline + NAD+ <=> L-1-Pyrroline-3-hydroxy-5-carboxylate + NADH + H+ (R03291, EC 1.5.1.2). Catalysed by pyrroline-5-carboxylate reductase: D0T92_00810.
  Hydroxyproline <=> L-1-Pyrroline-3-hydroxy-5-carboxylate. Hydroxyproline + NADP+ <=> L-1-Pyrroline-3-hydroxy-5-carboxylate + NADPH + H+ (R03293, EC 1.5.1.2). Catalysed by pyrroline-5-carboxylate reductase: D0T92_00810.
  alpha-D-Ribose 1-phosphate <=> D-Ribose 5-phosphate (R01057, EC 5.4.2.2). Catalysed by phosphomannomutase / phosphoglucomutase: D0T92_08365.
  UMP <=> Uridine. UMP + H2O <=> Uridine + Orthophosphate (R00963, EC 3.1.3.5). Catalysed by 5'/3'-nucleotidase: surE.
  UMP <=> Uracil. UMP + Diphosphate <=> Uracil + 5-Phospho-alpha-D-ribose 1-diphosphate (R00966, EC 2.4.2.9). Catalysed by uracil phosphoribosyltransferase: D0T92_08705.
  Thiamin diphosphate <=> Thiamin monophosphate. Thiamin diphosphate + H2O <=> Thiamin monophosphate + Orthophosphate (R00615, EC 3.6.1.-). Catalysed by ribosome biogenesis GTPase / thiamine phosphate phosphatase: rsgA.
  Thiamin diphosphate <=> Thiamin triphosphate. Thiamin diphosphate + ADP <=> Thiamin triphosphate + AMP (R11319, EC 2.7.4.3). Catalysed by adenylate kinase: D0T92_07000.
  Inositol 1-phosphate <=> myo-Inositol. Inositol 1-phosphate + H2O <=> myo-Inositol + Orthophosphate (R01185, EC 3.1.3.25). Catalysed by myo-inositol-1(or 4)-monophosphatase: D0T92_03785, D0T92_09485.
  Menaquinone <=> Menaquinol. Menaquinone + H+ + NADH <=> Menaquinol + NAD+ (R02964, EC 1.6.5.2). Catalysed by NAD(P)H dehydrogenase (quinone): D0T92_03190.
  2-Polyprenyl-6-methoxy-1,4-benzoquinone <=> 2-Polyprenyl-3-methyl-6-methoxy-1,4-benzoquinone. 2-Polyprenyl-6-methoxy-1,4-benzoquinone + S-Adenosyl-L-methionine <=> 2-Polyprenyl-3-methyl-6-methoxy-1,4-benzoquinone + S-Adenosyl-L-homocysteine (R08774). Catalysed by demethylmenaquinone methyltransferase / 2-methoxy-6-polyprenyl-1,4-benzoquinol methylase: ubiE.
  Links Ubiquinol and Ubiquinone. 2 Ubiquinol + Oxygen + 4 H+ <=> 2 Ubiquinone + 2 H2O + 4 H+ (R11325, EC 7.1.1.7). Catalysed by cytochrome bd ubiquinol oxidase subunit I: D0T92_05645; cytochrome bd ubiquinol oxidase subunit II: D0T92_05650.
  meso-2,6-Diaminoheptanedioate <=> UDP-N-acetylmuramoyl-L-alanyl-gamma-D-glutamyl-meso-2,6-diaminopimelate. ATP + UDP-N-acetylmuramoyl-L-alanyl-D-glutamate + meso-2,6-Diaminoheptanedioate <=> ADP + Orthophosphate + UDP-N-acetylmuramoyl-L-alanyl-gamma-D-glutamyl-meso-2,6-diaminopimelate (R02788, EC 6.3.2.13). Catalysed by UDP-N-acetylmuramoyl-L-alanyl-D-glutamate--2,6-diaminopimelate ligase: D0T92_00690.
  UDP-N-acetylmuramoyl-L-alanyl-gamma-D-glutamyl-meso-2,6-diaminopimelate <=> UDP-N-acetylmuramoyl-L-alanyl-D-glutamyl-6-carboxy-L-lysyl-D-alanyl-D-alanine. ATP + UDP-N-acetylmuramoyl-L-alanyl-gamma-D-glutamyl-meso-2,6-diaminopimelate + D-Alanyl-D-alanine <=> ADP + Orthophosphate + UDP-N-acetylmuramoyl-L-alanyl-D-glutamyl-6-carboxy-L-lysyl-D-alanyl-D-alanine (R04617, EC 6.3.2.10). Catalysed by UDP-N-acetylmuramoyl-tripeptide--D-alanyl-D-alanine ligase: D0T92_00675.
  UDP-N-acetylmuramoyl-L-alanyl-D-glutamyl-6-carboxy-L-lysyl-D-alanyl-D-alanine <=> Undecaprenyl-diphospho-N-acetylmuramoyl-L-alanyl-D-glutamyl-meso-2,6-diaminopimeloyl-D-alanyl-D-alanine. UDP-N-acetylmuramoyl-L-alanyl-D-glutamyl-6-carboxy-L-lysyl-D-alanyl-D-alanine + di-trans,poly-cis-Undecaprenyl phosphate <=> UMP + Undecaprenyl-diphospho-N-acetylmuramoyl-L-alanyl-D-glutamyl-meso-2,6-diaminopimeloyl-D-alanyl-D-alanine (R05630, EC 2.7.8.13). Catalysed by phospho-N-acetylmuramoyl-pentapeptide-transferase: D0T92_00665.
  Undecaprenyl-diphospho-N-acetylmuramoyl-L-alanyl-D-glutamyl-meso-2,6-diaminopimeloyl-D-alanyl-D-alanine <=> Undecaprenyl-diphospho-N-acetylmuramoyl-(N-acetylglucosamine)-L-alanyl-D-glutamyl-meso-2,6-diaminopimeloyl-D-alanyl-D-alanine. Undecaprenyl-diphospho-N-acetylmuramoyl-L-alanyl-D-glutamyl-meso-2,6-diaminopimeloyl-D-alanyl-D-alanine + UDP-N-acetyl-alpha-D-glucosamine <=> Undecaprenyl-diphospho-N-acetylmuramoyl-(N-acetylglucosamine)-L-alanyl-D-glutamyl-meso-2,6-diaminopimeloyl-D-alanyl-D-alanine + UDP (R05032, EC 2.4.1.227). Catalysed by UDP-N-acetylglucosamine--N-acetylmuramyl-(pentapeptide) pyrophosphoryl-undecaprenol N-acetylglucosamine transferase: murG (D0T92_00640).
  D-Glucuronolactone <=> D-Glucarate. D-Glucuronolactone + NAD+ + 2 H2O <=> D-Glucarate + NADH + H+ (R02957, EC 1.2.1.3). Catalysed by aldehyde dehydrogenase (NAD+): D0T92_10180.
  O-Succinyl-L-homoserine <=> L-Homocysteine. O-Succinyl-L-homoserine + Hydrogen sulfide <=> L-Homocysteine + Succinate (R01288, EC 2.5.1.-). Catalysed by O-succinylhomoserine sulfhydrylase: metZ (D0T92_05115).
  Indole-3-acetaldehyde <=> Indole-3-acetate. Indole-3-acetaldehyde + NAD+ + H2O <=> Indole-3-acetate + NADH + H+ (R02678, EC 1.2.1.3). Catalysed by aldehyde dehydrogenase (NAD+): D0T92_10180.
  3-Hydroxyanthranilate <=> Cinnavalininate. 2 3-Hydroxyanthranilate + 4 Oxygen <=> Cinnavalininate + 2 Superoxide + 2 Hydrogen peroxide + 2 H+ (R02670, EC 1.11.1.6). Catalysed by catalase: D0T92_00190.
  Nicotinate D-ribonucleotide <=> Nicotinate. Nicotinate D-ribonucleotide + Diphosphate + ADP + Orthophosphate <=> Nicotinate + 5-Phospho-alpha-D-ribose 1-diphosphate + ATP + H2O + H+ (R01724, EC 6.3.4.21). Catalysed by nicotinate phosphoribosyltransferase: pncB (D0T92_07245).
  Nicotinate <=> Nicotinamide. Nicotinamide + H2O <=> Nicotinate + Ammonia (R01268, EC 3.5.1.19). Catalysed by nicotinamidase/pyrazinamidase: D0T92_01180, D0T92_10630.
  Nicotinate D-ribonucleotide <=> Nicotinate D-ribonucleoside. Nicotinate D-ribonucleotide + H2O <=> Nicotinate D-ribonucleoside + Orthophosphate (R03346, EC 3.1.3.5). Catalysed by 5'/3'-nucleotidase: surE.
  NAD+ <=> NADP+. ATP + NAD+ <=> ADP + NADP+ (R00104, EC 2.7.1.23). Catalysed by NAD+ kinase: D0T92_05385.
  NAD+ <=> Nicotinamide. NAD+ + Histone N6-acetyl-L-lysine + H2O <=> Nicotinamide + Histone-L-lysine + O-Acetyl-ADP-ribose + H+ (R10633, EC 2.3.1.286). Catalysed by NAD-dependent protein deacetylase/lipoamidase: D0T92_08805.
  NAD+ <=> Nicotinamide. NAD+ + Protein N6-acetyl-L-lysine + H2O <=> Nicotinamide + Protein lysine + O-Acetyl-ADP-ribose + H+ (R10634, EC 2.3.1.286). Catalysed by NAD-dependent protein deacetylase/lipoamidase: D0T92_08805.
  NAD+ <=> NADP+. NADPH + NAD+ + H+ <=> NADP+ + NADH + H+ (R13176, EC 7.1.1.1). Catalysed by proton-translocating NAD(P)+ transhydrogenase subunit alpha: D0T92_06625; proton-translocating NAD(P)+ transhydrogenase subunit beta: D0T92_06620.
  dGDP <=> dGTP. dGTP + Pyruvate <=> dGDP + Phosphoenolpyruvate (R01858, EC 2.7.1.40). Catalysed by pyruvate kinase: pyk.
  dGDP <=> dGMP. ATP + dGMP <=> ADP + dGDP (R02090, EC 2.7.4.8). Catalysed by guanylate kinase: D0T92_07590.
  dCDP <=> dCMP. ATP + dCMP <=> ADP + dCDP (R01665, EC 2.7.4.25). Catalysed by CMP/dCMP kinase: D0T92_03120.
  L-Alanine <=> D-Alanine (R00401, EC 5.1.1.1). Catalysed by alanine racemase: alr (D0T92_09465).
  L-Arginine <=> D-Arginine (R00567, EC 5.1.1.10). Catalysed by amino-acid racemase: D0T92_10305.
  Indole <=> L-Tryptophan. L-Serine + Indole <=> L-Tryptophan + H2O (R00674, EC 4.2.1.20). Catalysed by tryptophan synthase alpha chain: D0T92_07935; tryptophan synthase beta chain: trpB.
  Pyridoxal phosphate <=> Pyridoxamine phosphate. Pyridoxamine phosphate + H2O + Oxygen <=> Pyridoxal phosphate + Ammonia + Hydrogen peroxide (R00277, EC 1.4.3.5). Catalysed by pyridoxamine 5'-phosphate oxidase: pdxH.
  D-Gluconic acid <=> 6-Phospho-D-gluconate. ATP + D-Gluconic acid <=> ADP + 6-Phospho-D-gluconate (R01737, EC 2.7.1.12). Catalysed by gluconokinase: D0T92_10925.
  O-Phospho-L-serine <=> L-Cysteine. O-Phospho-L-serine + Hydrogen sulfide <=> L-Cysteine + Orthophosphate (R07274, EC 2.5.1.47). Catalysed by cysteine synthase: cysK.
  Thymidine <=> dTMP. dTMP + H2O <=> Thymidine + Orthophosphate (R01569, EC 3.1.3.5). Catalysed by 5'/3'-nucleotidase: surE.
  7,8-Diaminononanoate <=> 8-Amino-7-(carboxyamino)nonanoate. 7,8-Diaminononanoate + CO2 <=> 8-Amino-7-(carboxyamino)nonanoate (R12933, EC 6.3.3.3). Catalysed by dethiobiotin synthetase: bioD.

The pathway described above: Metabolic pathways - Neisseria zalophi
KEGG pathway nzl01100
